G in an organism or community that the file does not name (part 1 of 6)
Subsystem of Leaf33 (apachecolab/GEM-Generation-Pipeline), a genome-scale metabolic model of an organism or community that the file does not name. It holds 960 reactions and 294 genes.

- 1,2-Diacyl-sn-glycerol (dihexadecanoyl, n-C16:0) [periplasm] => 1,2-Diacyl-sn-glycerol (dihexadecanoyl, n-C16:0) [cytosol]. 1,2 diacylglycerol transport via flipping (periplasm to cytoplasm, n-C16:0), no gene assigned.
- 2-tetradec-7-enoyl-sn-glycerol 3-phosphate [periplasm] => 2-tetradec-7-enoyl-sn-glycerol 3-phosphate [cytosol]. 2-Acyl-sn-glycero-3-phosphatidate (n-C14:1) transporter via facilitated diffusion (periplasm), no gene assigned.
- 2-Acyl-sn-glycero-3-phosphoethanolamine (n-C16:0) [periplasm] => 2-Acyl-sn-glycero-3-phosphoethanolamine (n-C16:0) [cytosol]. 2-Acyl-sn-glycero-3-phosphoethanolamine (n-C16:0) transporter via facilitated diffusion (periplasm), encoded by WP_056423662.1.
- 2-Acyl-sn-glycero-3-phosphoethanolamine (n-C16:0) + ATP + Hexadecanoate (n-C16:0) => AMP + Phosphatidylethanolamine (dihexadecanoyl, n-C16:0) + Diphosphate in the cytosol. 2-acyl-glycerophospho-ethanolamine acyltransferase (n-C16:0) (EC 2.3.1.40), no gene assigned.
- ATP [cytosol] + H_2O [cytosol] + Phosphatidylethanolamine (dihexadecanoyl, n-C16:0) [cytosol] => ADP [cytosol] + H+ [cytosol] + Phosphatidylethanolamine (dihexadecanoyl, n-C16:0) [periplasm] + Phosphate [cytosol]. Phosphatidylethanolamine transport via ABC system (n-C16:0, periplasm), encoded by WP_056421816.1 or WP_056427730.1 or WP_162233304.1.
- 2-Acyl-sn-glycero-3-phosphoethanolamine (n-C18:0) [periplasm] => 2-Acyl-sn-glycero-3-phosphoethanolamine (n-C18:0) [cytosol]. 2-Acyl-sn-glycero-3-phosphoethanolamine (n-C18:0) transporter via facilitated diffusion (periplasm), encoded by WP_056423662.1.
- 2-Acyl-sn-glycero-3-phosphoethanolamine (n-C18:0) + ATP + Octadecanoate (n-C18:0) => AMP + Phosphatidylethanolamine (dioctadecanoyl, n-C18:0) + Diphosphate in the cytosol. 2-acyl-glycerophospho-ethanolamine acyltransferase (n-C18:0) (EC 2.3.1.40), no gene assigned.
- ATP [cytosol] + H_2O [cytosol] + Phosphatidylethanolamine (dioctadecanoyl, n-C18:0) [cytosol] => ADP [cytosol] + H+ [cytosol] + Phosphatidylethanolamine (dioctadecanoyl, n-C18:0) [periplasm] + Phosphate [cytosol]. Phosphatidylethanolamine transport via ABC system (n-C18:0, periplasm), encoded by WP_056421816.1 or WP_056427730.1 or WP_162233304.1.
- 2-Dehydro-D-gluconate [extracellular space] <=> 2-Dehydro-D-gluconate [periplasm]. Ketogluconate transport via diffusion  extracellular to periplasm, no gene assigned.
- D-Gluconate [periplasm] + Ubiquinone-8 [cytosol] <=> 2-Dehydro-D-gluconate [periplasm] + Ubiquinol-8 [cytosol]. Gluconate 2 dehydrogenase  periplasm, encoded by WP_200911541.1.
- 2-Phosphoglycolate [extracellular space] + H+ [extracellular space] <=> 2-Phosphoglycolate [cytosol] + H+ [cytosol]. 2 Phosphoglycolate transport inout via proton symport, no gene assigned.
- (R)-3-Hydroxyoctanoyl-[acyl-carrier protein] + Coenzyme A <=> Acyl carrier protein + (R)-Hydroxyoctanoyl-CoA in the cytosol. 3 Hydroxyacyl ACPCoA Transacylase, no gene assigned.
- Acyl carrier protein + ATP + Hexadecenoate (n-C16:1) => AMP + Cis-hexadec-9-enoyl-[acyl-carrier protein] (n-C16:1) + Diphosphate in the cytosol. Acyl-[acyl-carrier-protein] synthetase  (n-C16:1), encoded by WP_056424990.1.
- 2-Acyl-sn-glycero-3-phosphoglycerol (n-C16:1) + Cis-hexadec-9-enoyl-[acyl-carrier protein] (n-C16:1) => Acyl carrier protein + Phosphatidylglycerol (dihexadec-9-enoyl, n-C16:1) in the cytosol. 2 acyl acyl carrier protein glycerophospho glycerol acyltransferase  n C160, encoded by WP_056423662.1.
- Acyl carrier protein + ATP + Octanoate (n-C8:0) => AMP + Octanoyl-ACP (n-C8:0ACP) + Diphosphate in the cytosol. Acyl-[acyl-carrier-protein] synthetase  (n-C8:0) (EC 6.2.1.), encoded by WP_056424990.1.
- ATP [cytosol] + H_2O [cytosol] + Phosphatidylglycerol (dihexadec-9-enoyl, n-C16:1) [cytosol] => ADP [cytosol] + H+ [cytosol] + Phosphatidylglycerol (dihexadec-9-enoyl, n-C16:1) [periplasm] + Phosphate [cytosol]. Phosphatidylglycerol transport via ABC system (n-C16:1, periplasm), encoded by WP_056421816.1 or WP_056427730.1 or WP_162233304.1.
- H_2O + Phosphatidylglycerol (dihexadec-9-enoyl, n-C16:1) => 2-Acyl-sn-glycero-3-phosphoglycerol (n-C16:1) + H+ + Hexadecenoate (n-C16:1) in the periplasm. Phospholipase A1 (phosphatidylglycerol, n-C16:1) (periplasm), no gene assigned.
- 2-Acyl-sn-glycero-3-phosphoglycerol (n-C16:1) [periplasm] => 2-Acyl-sn-glycero-3-phosphoglycerol (n-C16:1) [cytosol]. 2-Acyl-sn-glycero-3-phosphoglycerol (n-C16:1) transporter via facilitated diffusion (periplasm), encoded by WP_056423662.1.
- ATP [cytosol] + Coenzyme A [cytosol] + H+ [periplasm] + Hexadecenoate (n-C16:1) [periplasm] => AMP [cytosol] + H+ [cytosol] + Hexadecenoyl-CoA (n-C16:1CoA) [cytosol] + Diphosphate [cytosol]. Fatty-acid-CoA ligase (hexadecenoate transport via vectoral Co-A coupling), encoded by WP_056426844.1.
- Flavin adenine dinucleotide oxidized + Hexadecenoyl-CoA (n-C16:1CoA) <=> Flavin adenine dinucleotide reduced + (E)-hexadec-2-enoyl-CoA in the cytosol. Acyl CoA dehydrogenase  cis hexadec 9 enoyl CoA, no gene assigned.
- S 3 hydroxy 9Z hexadecenyl CoA <=> H_2O + (E)-hexadec-2-enoyl-CoA in the cytosol. 3 hydroxyacyl CoA dehydratase  3 hydroxy  9Z  hexadecenyl CoA, encoded by WP_056423511.1.
- 5-Amino-2-oxopentanoate <=> 1-Pyrroline-2-carboxylate + H_2O + H+ in the cytosol. 1 Pyrroline 2 carboxylate cyclation, spontaneous (no gene).
- 1-Pyrroline-2-carboxylate + 2 H+ + Nicotinamide adenine dinucleotide phosphate - reduced => Nicotinamide adenine dinucleotide phosphate + L-Proline in the cytosol. Delta1 piperideine 2 carboxylate reductase, no gene assigned.
- 0.000223 10-Formyltetrahydrofolate + 0.513689 L-Alanine + 0.000223 S-Adenosyl-L-methionine + 0.295792 L-Arginine + 0.241055 L-Asparagine + 0.241055 L-Aspartate + 54.1248 ATP + 0.005205 Calcium + 0.005205 Chloride + 0.000576 Coenzyme A + 0.0001 Cobalt + 0.133508 CTP + 0.000709 Copper + 0.09158 L-Cysteine + 0.026166 DATP + 0.027017 DCTP + 0.027017 DGTP + 0.026166 DTTP + 0.000223 Flavin adenine dinucleotide oxidized + 0.006715 Iron (II) + 0.007808 Iron (III) + 0.26316 L-Glutamine + 0.26316 L-Glutamate + 0.612638 Glycine + 0.215096 GTP + 48.6015 H_2O + 0.094738 L-Histidine + 0.290529 L-Isoleucine + 0.195193 Potassium + 0.450531 L-Leucine + 0.343161 L-Lysine + 0.153686 L-Methionine + 0.008675 Magnesium + 0.000223 5,10-Methylenetetrahydrofolate + 0.000691 Manganese + 0.0001 Menaquinol 8 + 0.001831 Nicotinamide adenine dinucleotide + 0.000447 Nicotinamide adenine dinucleotide phosphate + 0.185265 L-Phenylalanine + 0.221055 L-Proline + 0.000223 Pyridoxal 5'-phosphate + 0.000223 Riboflavin + 0.215792 L-Serine + 0.004338 Sulfate + 0.000223 5,6,7,8-Tetrahydrofolate + 0.000223 Thiamine diphosphate + 0.253687 L-Threonine + 0.056843 L-Tryptophan + 0.137896 L-Tyrosine + 0.1 Undecaprenyl-diphospho-N-acetylmuramoyl-(N-acetylglucosamine)-L-ala-D-glu-meso-2,6-diaminopimeloyl-D-ala-D-ala + 0.144104 UTP + 0.423162 L-Valine + 0.000341 Zinc => 53.95 ADP + 53.95 H+ + 53.9457 Phosphate + 0.773903 Diphosphate in the cytosol. Biomass reaction, no gene assigned.
- L-alanine-D-glutamate-meso-2,6-diaminoheptanedioate [periplasm] + ATP [cytosol] + H_2O [cytosol] => L-alanine-D-glutamate-meso-2,6-diaminoheptanedioate [cytosol] + ADP [cytosol] + H+ [cytosol] + Phosphate [cytosol]. Tripeptide (LalaDgluMdap) transport via ABC system (periplasm), encoded by WP_056428842.1.
- L-alanine-D-glutamate-meso-2,6-diaminoheptanedioate-D-alanine + H_2O => L-alanine-D-glutamate-meso-2,6-diaminoheptanedioate + D-Alanine in the cytosol. Tetrapeptide L,D-carboxypeptidase, encoded by WP_056423914.1.
- D-Alanine + Pyridoxal 5'-phosphate => Pyridoxamine 5'-phosphate + Pyruvate in the cytosol. D-alanine transaminase, encoded by WP_056423066.1.
- 2 H+ + Pyruvate + Thiamine diphosphate => 2-(alpha-Hydroxyethyl)thiamine diphosphate + CO_2 in the cytosol. Pyruvate acetaldehydetransferase (decarboxylating), encoded by WP_056427015.1.
- 2-(alpha-Hydroxyethyl)thiamine diphosphate + 2-Oxobutanoate => (S)-2-Aceto-2-hydroxybutanoate + H+ + Thiamine diphosphate in the cytosol. 2-aceto-2-hydroxybutanoate synthase, encoded by WP_056427015.1.
- Hydroxy ethyl Thiamin diphosphate + Lipoamide <=> S-Acetyldihydrolipoamide + Thiamine diphosphate in the cytosol. 2-alpha-Hydroxyethylthiamine diphosphate lipoamide, encoded by WP_235523964.1.
- 2-(alpha-Hydroxyethyl)thiamine diphosphate <=> Acetaldehyde + Thiamine diphosphate in the cytosol. PDC, no gene assigned.
- Acetaldehyde + Acetyl-CoA + H+ + Nicotinamide adenine dinucleotide - reduced <=> S-acetoin + Coenzyme A + Nicotinamide adenine dinucleotide in the cytosol. AAAN, no gene assigned.
- 2-(alpha-Hydroxyethyl)thiamine diphosphate + Pyruvate => (S)-2-Acetolactate + H+ + Thiamine diphosphate in the cytosol. Acetolactate synthase, encoded by WP_056427015.1.
- 5-amino-1-(5-phospho-D-ribosyl)imidazole + ATP + CO_2 + H_2O => 5-amino-1-(5-phospho-D-ribosyl)imidazole-4-carboxylate + ADP + 2 H+ + Phosphate in the cytosol. Phosphoribosylaminoimidazole carboxylase  ATP dependent, encoded by WP_056422048.1 or (WP_056422046.1 and WP_056422048.1).
- 5-amino-1-(5-phospho-D-ribosyl)imidazole-4-carboxylate <=> 5-phosphoribosyl-5-carboxyaminoimidazole in the cytosol. Phosphoribosylaminoimidazole carboxylase (mutase rxn) (EC 5.4.99.18), encoded by WP_056422048.1.
- Carbon monoxide + 2 Oxidized ferredoxin + H_2O <=> CO_2 + 2 Reduced ferredoxin + 2 H+ in the cytosol. MNXR26399, encoded by WP_235523958.1.
- Glutaryl-CoA mitochondria <=> Crotonoyl-CoA + CO_2 + H+ in the cytosol. GCDH, encoded by WP_056422780.1.
- S 3 Hydroxybutyryl CoA <=> Crotonoyl-CoA + H_2O in the cytosol. 3 hydroxyacyl CoA dehydratase  3 hydroxybutanoyl CoA (EC 4.2.1.150, 4.2.1.17, 4.2.1.55), no gene assigned.
- Crotonoyl-CoA + H+ + Nicotinamide adenine dinucleotide phosphate - reduced => Butanoyl-CoA + Nicotinamide adenine dinucleotide phosphate in the cytosol. T2ECR, encoded by WP_056421580.1.
- L-alanine-D-glutamate-meso-2,6-diaminoheptanedioate-D-alanine [periplasm] + ATP [cytosol] + H_2O [cytosol] => L-alanine-D-glutamate-meso-2,6-diaminoheptanedioate-D-alanine [cytosol] + ADP [cytosol] + H+ [cytosol] + Phosphate [cytosol]. Tetrapeptide (LalaDgluMdapDala) transport via ABC system (periplasm), encoded by WP_056428842.1.
- L-alanine-D-glutamate-meso-2,6-diaminoheptanedioate-D-alanine + ATP + UDP-N-acetylmuramate => ADP + H+ + Phosphate + UDP-N-acetylmuramoyl-L-alanyl-D-gamma-glutamyl-meso-2,6-diaminopimelate-D-alanine in the cytosol. UDP-N-acetylmuramate:L-alanyl-gamma-D-glutamyl-meso-diaminopimelate-D-alanine ligase, no gene assigned.
- H_2O + UDP-N-acetylmuramoyl-L-alanyl-D-gamma-glutamyl-meso-2,6-diaminopimelate-D-alanine => D-Alanine + UDP-N-acetylmuramoyl-L-alanyl-D-gamma-glutamyl-meso-2,6-diaminopimelate in the cytosol. UDP-N-acetylmuramoyl-L-alanyl-D-gamma-glutamyl-meso-2,6-diaminopimelate-D-alanine L,D-carboxypeptidase, encoded by WP_056423914.1.
- D-Lysine + Pyruvate <=> 6-Amino-2-oxohexanoate + D-Alanine in the cytosol. D Lysinepyruvate aminotransferase, no gene assigned.
- 2 Pentenoyl CoA + H_2O => 3-Hydroxypentoyl-CoA in the cytosol. 4 (Phosphooxy pentanoyl CoA mutase, no gene assigned.
- 3-Ocopentanoyl-CoA + H+ + Nicotinamide adenine dinucleotide - reduced <=> 3-Hydroxypentoyl-CoA + Nicotinamide adenine dinucleotide in the cytosol. 3-hydroxyacyl-CoA dehydrogenase (3-hydroxyacyl-CoA dehydrogenase (3-oxovaleryl-CoA)), encoded by WP_056426489.1.
- 3-Hydroxypentoyl-CoA <=> H_2O + Pent-2-enoyl-CoA in the cytosol. 3-hydroxyacyl-CoA dehydratase (3-hydroxypentanoyl-CoA), encoded by WP_056423511.1.
- R Acetoin [extracellular space] + ATP [cytosol] + H_2O [cytosol] => R Acetoin [cytosol] + ADP [cytosol] + H+ [cytosol] + Phosphate [cytosol]. Acetoin transport via ABC system, encoded by WP_056424949.1 or WP_235523983.1.
- R Acetoin + Coenzyme A + Nicotinamide adenine dinucleotide => Acetaldehyde + Acetyl-CoA + H+ + Nicotinamide adenine dinucleotide - reduced in the cytosol. Acetoin dehydrogenase, encoded by WP_056425301.1 or WP_056427868.1.
- Acetyl-adenylate + Coenzyme A <=> Acetyl-CoA + AMP in the cytosol. AADa, encoded by WP_056423158.1.
- 3-Oxooctadecanoyl-CoA + Coenzyme A <=> Acetyl-CoA + Palmitoyl-CoA (n-C16:0CoA) in the cytosol. Acetyl-CoA acyltransferase (hexadecanoyl-CoA), (r), encoded by WP_056425533.1.
- Coenzyme A + 3 dehydrocarnitine coenzyme A <=> Acetyl-CoA + Glycine betaine coenzyme A in the cytosol. Glycine betaine CoA C acetyltransferase, encoded by WP_056422079.1 or WP_056423340.1.
- Acetyl-CoA + 22 H+ + 8 Malonyl CoA + 15 Nicotinamide adenine dinucleotide phosphate - reduced => 8 CO_2 + 9 Coenzyme A + 7 H_2O + 15 Nicotinamide adenine dinucleotide phosphate + Octadecenoate (n-C18:1) in the cytosol. B-ketoacyl synthetase (n-C18:1), encoded by WP_056422366.1 or (WP_056421604.1 and WP_056422366.1).
- 2-Oxobutanoate + Coenzyme A + Ferredoxin (oxidized form 4:2) <=> CO_2 + H+ + Propanoyl-CoA + Ferredoxin (reduced form 4:2) in the cytosol. Pyruvate synthase, no gene assigned.
- 6 H+ + 4 hydroxybenoyl CoA + Ferredoxin (reduced form 4:2) => Benzoyl-CoA + H_2O + Ferredoxin (oxidized form 4:2) in the cytosol. 4-hydroxybenzoylCoA reducatse, no gene assigned.
- Coenzyme A + 4 H+ + O-Succinylbenzoyl-CoA <=> Benzoyl-CoA + Succinyl-CoA in the cytosol. Benzoylsuccinyl-CoA thiolase, no gene assigned.
- 3-Oxoadipate + Succinyl-CoA => 3-Oxoadipyl-CoA + Succinate in the cytosol. 3-oxoadipate CoA-transferase (EC 2.8.3.6), no gene assigned.
- Hydrogen sulfide + O-Succinyl-L-homoserine <=> H+ + L-Homocysteine + Succinate in the cytosol. O-succinylhomoserine lyase (H2S) (EC 2.5.1.-, 2.5.1.48), encoded by WP_056428431.1.
- L-Homocysteine + 5 Methyltetrahydropteroyltri L glutamate C25H36N8O12 <=> Tetrahydropteroyltri L glutamate C24H34N8O12 + L-Methionine in the cytosol. MS_1, encoded by WP_056423066.1.
- Hydrogen peroxide + L-Methionine => H_2O + L-Methionine Sulfoxide in the cytosol. Methionine oxidation (spontaneous), spontaneous (no gene).
- N-Acetyl-D-glucosamine(anhydrous)N-Acetylmuramyl-tripeptide + H_2O => N-Acetyl-D-glucosamine + 1,6-anhydrous-N-Acetylmuramyl-tripeptide in the cytosol. N-Acetyl-D-glucosamine(anhydrous)N-Acetylmuramyl-tripeptide beta -1,4-N-acetylglucosaminidase, encoded by WP_056423813.1 or WP_082441600.1.
- 1,6-anhydrous-N-Acetylmuramyl-tripeptide + H_2O => L-alanine-D-glutamate-meso-2,6-diaminoheptanedioate + 1,6-anhydrous-N-Acetylmuramate in the cytosol. Anhydrous-N-Acetylmuramyl-tripeptide amidase, encoded by WP_156347060.1.
- N-Acetyl-D-glucosamine(anhydrous)N-Acetylmuramyl-tetrapeptide + H_2O => L-alanine-D-glutamate-meso-2,6-diaminoheptanedioate-D-alanine + N-Acetyl-D-glucosamine(anhydrous)N-Acetylmuramic acid in the cytosol. N-Acetyl-D-glucosamine(anhydrous)N-Acetylmuramyl-tetrapeptide amidase, encoded by WP_156347060.1.
- N-Acetyl-D-glucosamine(anhydrous)N-Acetylmuramyl-tetrapeptide + H_2O => D-Alanine + N-Acetyl-D-glucosamine(anhydrous)N-Acetylmuramyl-tripeptide in the cytosol. N-Acetyl-D-glucosamine(anhydrous)N-Acetylmuramyl-tetrapeptide L,D-carboxypeptidase, encoded by WP_056423914.1.
- N-Acetyl-D-glucosamine(anhydrous)N-Acetylmuramyl-tetrapeptide + H_2O => N-Acetyl-D-glucosamine + 1,6-anhydrous-N-Acetylmuramyl-tetrapeptide in the cytosol. N-Acetyl-D-glucosamine(anhydrous)N-Acetylmuramyl-tetrapeptide beta -1,4-N-acetylglucosaminidase, encoded by WP_056423813.1 or WP_082441600.1.
- 1,6-anhydrous-N-Acetylmuramyl-tetrapeptide + H_2O => L-alanine-D-glutamate-meso-2,6-diaminoheptanedioate-D-alanine + 1,6-anhydrous-N-Acetylmuramate in the cytosol. Anhydrous-N-Acetylmuramyl-tetrapeptide amidase, encoded by WP_156347060.1.
- 1,6-anhydrous-N-Acetylmuramyl-tetrapeptide + H_2O => D-Alanine + 1,6-anhydrous-N-Acetylmuramyl-tripeptide in the cytosol. Anhydrous-N-Acetylmuramyl-tetrapeptide L,D-carboxypeptidase, encoded by WP_056423914.1.
- ATP [cytosol] + H_2O [cytosol] + (2R,4S)-2-methyl-2,3,3,4-tetrahydroxytetrahydrofuran [periplasm] => ADP [cytosol] + H+ [cytosol] + (2R,4S)-2-methyl-2,3,3,4-tetrahydroxytetrahydrofuran [cytosol] + Phosphate [cytosol]. Autoinducer-2 ABC transporter, no gene assigned.
- (2R,4S)-2-methyl-2,3,3,4-tetrahydroxytetrahydrofuran [cytosol] => (2R,4S)-2-methyl-2,3,3,4-tetrahydroxytetrahydrofuran [periplasm]. Quorum signal AI-2 exporter, encoded by WP_235524078.1.
- D-Alanyl-D-alanine [periplasm] + ATP [cytosol] + H_2O [cytosol] => ADP [cytosol] + D-Alanyl-D-alanine [cytosol] + H+ [cytosol] + Phosphate [cytosol]. D-alanyl-D-alanine (DalaDala) transport via ABC system (periplasm), no gene assigned.
- L alaninylhistidine [periplasm] + ATP [cytosol] + H_2O [cytosol] => ADP [cytosol] + L alaninylhistidine [cytosol] + H+ [cytosol] + Phosphate [cytosol]. L Alaninylhistidine  Ala His  transport via ABC system  periplasm, no gene assigned.
- L alaninylhistidine + H_2O => L-Alanine + L-Histidine in the cytosol. Aminopeptidase  Ala His, encoded by WP_056424841.1 or WP_156347115.1.
- L-Alanine + Pyridoxal 5'-phosphate => Pyridoxamine 5'-phosphate + Pyruvate in the cytosol. Alanine transaminase, encoded by WP_056423066.1.
- 2-(alpha-Hydroxyethyl)thiamine diphosphate + Pyruvate => (S)-2-Acetolactate + Thiamine diphosphate in the cytosol. Acetolactate synthase (step 2), encoded by WP_056425702.1 or WP_056427015.1.
- L-Arginine + Pyruvate <=> 2-Oxoarginine + L-Alanine in the cytosol. L Arginine pyruvate transaminase (EC 2.6.1.84), no gene assigned.
- L-Alanine [cytosol] => L-Alanine [periplasm]. L-alanine export via facilited diffusion, no gene assigned.
- L-Alanine [periplasm] + H+ [periplasm] => L-Alanine [cytosol] + H+ [cytosol]. L-alanine transport in via proton symport (periplasm), encoded by WP_056423172.1.
- L-Cysteine <=> L-Alanine + Sulfur in the cytosol. Cysteine desulfurase, encoded by WP_056424008.1.
- Pyridoxamine + Pyruvate <=> L-Alanine + Pyridoxal in the cytosol. Pyridoxamine-pyruvic transaminase, no gene assigned.
- H+ + Nicotinamide adenine dinucleotide phosphate - reduced + Pyridoxal => Nicotinamide adenine dinucleotide phosphate + Pyridoxine in the cytosol. Pyridoxine:NADP+ 4-oxidoreductase (EC 1.1.1.65), no gene assigned.
- Sulfur [extracellular space] <=> Sulfur [cytosol]. Sulfur diffusion, spontaneous (no gene).
- Coenzyme A + 2 Oxidized ferredoxin + Pyruvate => Acetyl-CoA + CO_2 + 2 Reduced ferredoxin + H+ in the cytosol. Pyruvate-ferredoxin oxidoreductase (EC 1.2.7.1, 1.2.7.11), no gene assigned.
- Acetyl-CoA + 19 H+ + 7 Malonyl CoA + 13 Nicotinamide adenine dinucleotide phosphate - reduced => 7 CO_2 + 8 Coenzyme A + 6 H_2O + Hexadecenoate (n-C16:1) + 13 Nicotinamide adenine dinucleotide phosphate in the cytosol. B-ketoacyl synthetase (n-C16:1), encoded by WP_056422366.1 or (WP_056421604.1 and WP_056422366.1).
- L alaninylleucine [periplasm] + ATP [cytosol] + H_2O [cytosol] => ADP [cytosol] + L alaninylleucine [cytosol] + H+ [cytosol] + Phosphate [cytosol]. L Alaninylleucine  Ala Leu  transport via ABC system  periplasm, no gene assigned.
- L alaninylleucine + H_2O => L-Alanine + L-Leucine in the cytosol. Aminopeptidase  Ala Leu, encoded by WP_056424841.1 or WP_156347115.1.
- L alaninylthreonine [periplasm] + ATP [cytosol] + H_2O [cytosol] => ADP [cytosol] + L alaninylthreonine [cytosol] + H+ [cytosol] + Phosphate [cytosol]. L Alaninylthreonine  Ala thr  transport via ABC system  periplasm, no gene assigned.
- L alaninylthreonine + H_2O => L-Alanine + L-Threonine in the cytosol. Aminopeptidase  Ala Thr, encoded by WP_056424841.1 or WP_156347115.1.
- L-Threonine => Acetaldehyde + Glycine in the cytosol. Threonine aldolase (EC 4.1.2.48, 4.1.2.5), encoded by WP_056421943.1 or WP_056423066.1.
- ATP + 2 Glycine => ADP + Glycylglycine + H+ + Phosphate in the cytosol. L amino acid ligase  L glycine L glycine, no gene assigned.
- L alaninyltryptophan [periplasm] + ATP [cytosol] + H_2O [cytosol] => ADP [cytosol] + L alaninyltryptophan [cytosol] + H+ [cytosol] + Phosphate [cytosol]. L Alaninyltryptophan  Ala Trp  transport via ABC system  periplasm, no gene assigned.
- L alaninyltryptophan + H_2O => L-Alanine + L-Tryptophan in the cytosol. Aminopeptidase  Ala Trp, encoded by WP_056424841.1 or WP_156347115.1.
- L glycinylglutamine + H_2O => L-Glutamine + Glycine in the cytosol. Aminopeptidase  Gly Gln, encoded by WP_056424841.1 or WP_156347115.1.
- L glycinylglutamate + H_2O => L-Glutamate + Glycine in the cytosol. Aminopeptidase  Gly Glu, encoded by WP_056424841.1 or WP_156347115.1.
- L Glycinylmethionine + H_2O => Glycine + L-Methionine in the cytosol. Aminopeptidase  Gly Met, encoded by WP_056424841.1 or WP_156347115.1.
- Hydrogen peroxide + L-Methionine => H_2O + L-methionine-R-sulfoxide in the cytosol. Methionine oxidation 2 (spontaneous), spontaneous (no gene).
- L glycinylserine + H_2O => Glycine + L-Serine in the cytosol. Aminopeptidase  Gly Ser, encoded by WP_056424841.1 or WP_156347115.1.
- Nicotinamide adenine dinucleotide phosphate + L-Serine <=> 2-Aminomalonate semialdehyde + H+ + Nicotinamide adenine dinucleotide phosphate - reduced in the cytosol. L-serine dehydrogenase (EC 1.1.1.276), encoded by WP_056429119.1.
- Nicotinamide adenine dinucleotide phosphate + D-Serine <=> 2-Aminomalonate semialdehyde + H+ + Nicotinamide adenine dinucleotide phosphate - reduced in the cytosol. D-serine dehydrogenase, encoded by WP_056429119.1.
- L-Serine => Ammonium + Pyruvate in the cytosol. L-serine deaminase (EC 4.3.1.15, 4.3.1.17, 4.3.1.19), encoded by WP_056423529.1 or WP_056427979.1 or WP_235524011.1.
- H_2O + L histidinylglycine => Glycine + L-Histidine in the cytosol. Aminopeptidase  His Gly, encoded by WP_056424841.1 or WP_156347115.1.
- H_2O + L histidinylhistidine => 2 L-Histidine in the cytosol. Aminopeptidase  His His, encoded by WP_056424841.1 or WP_156347115.1.
- H_2O + L-Prolinylglycine => Glycine + L-Proline in the cytosol. Aminopeptidase (pro-gly), encoded by WP_056424841.1 or WP_056425387.1 or WP_156347115.1.
- ATP + H_2O + H+ => ITP + Ammonium in the cytosol. ATP amine hydrolysis (spontaneous) (EC 3.5.4.17, 3.5.4.18), spontaneous (no gene).
- AMP + ITP <=> ADP + IDP in the cytosol. Adentylate kinase (ITP), encoded by WP_056423617.1.
- N-Carbamoylputrescine + 2 H_2O + H+ => Bicarbonate + Ammonium + Putrescine in the cytosol. N-carbamoylputrescine amidohydrolase, encoded by WP_056422811.1.
- 5-amino-1-(5-phospho-D-ribosyl)imidazole + ATP + Bicarbonate => 5-phosphoribosyl-5-carboxyaminoimidazole + ADP + H+ + Phosphate in the cytosol. Phosphoribosylaminoimidazole carboxylase (EC 6.3.4.18), encoded by WP_056422046.1.
- H+ + Bicarbonate <=> Carbonic acid in the cytosol. Carboxylic acid dissociation, spontaneous (no gene).
- Agmatine [periplasm] + Putrescine [cytosol] <=> Agmatine [cytosol] + Putrescine [periplasm]. Agmatine/putrescine antiporter (periplasm), no gene assigned.
- Cyclic diguanosine monophosphate + H_2O => 5-Phosphoguanylyl(3->5)guanosine + H+ in the cytosol. 3,5-cyclic-nucleotide phosphodiesterase, encoded by WP_056423533.1 or WP_056425102.1 or WP_056425331.1 or WP_056427901.1 or WP_082441909.1 or WP_200911550.1.
- 5-Phosphoguanylyl(3->5)guanosine + H_2O => 2 GMP + H+ in the cytosol. Linear diguanylate phosphodiesterase, encoded by WP_056425331.1.
- ATP [cytosol] + Cys Gly [periplasm] + H_2O [cytosol] => ADP [cytosol] + Cys Gly [cytosol] + H+ [cytosol] + Phosphate [cytosol]. L-Cysteinylglycine (Cys-Gly) transport via ABC system (periplasm), no gene assigned.
- ATP [cytosol] + Choline [cytosol] + H_2O [cytosol] => ADP [cytosol] + Choline [extracellular space] + H+ [cytosol] + Phosphate [cytosol]. T00114b, no gene assigned.
- ATP [cytosol] + Choline [periplasm] + H_2O [cytosol] => ADP [cytosol] + Choline [cytosol] + H+ [cytosol] + Phosphate [cytosol]. Choline transport via ABC system (periplasm), encoded by WP_056428308.1.
- Choline [cytosol] + H+ [periplasm] => Choline [periplasm] + H+ [cytosol]. Choline transport via proton antiport (periplasm), encoded by WP_056422543.1.
- ATP [cytosol] + Choline sulfate [extracellular space] + H_2O [cytosol] => ADP [cytosol] + Choline sulfate [cytosol] + H+ [cytosol] + Phosphate [cytosol]. Choline sulfate transport in via ABC system, encoded by WP_056428308.1.
- Cinnamoyl CoA + H_2O => Trans-Cinnamate + Coenzyme A + H+ in the cytosol. Cinnamoyl CoA Hydrolase, no gene assigned.
- Trans-Cinnamate [cytosol] <=> Trans-Cinnamate [periplasm]. Cinnamic acid transport  diffusion  periplasm, no gene assigned.
- Trans-Cinnamate [extracellular space] <=> Trans-Cinnamate [periplasm]. Cinnamic acid transport  diffusion  extra organism, no gene assigned.
- ATP [cytosol] + Iron(III) chelated carboxymycobactin T (R=8 carbon, final carbon is carboxyl group) [periplasm] + H_2O [cytosol] => ADP [cytosol] + Iron(III) chelated carboxymycobactin T (R=8 carbon, final carbon is carboxyl group) [cytosol] + Phosphate [cytosol]. Carboxymycobactin transport via ABC system  periplasm, encoded by WP_056428842.1.
- Iron(III) chelated carboxymycobactin T (R=8 carbon, final carbon is carboxyl group) => Carboxymycobactin T (R=8 carbon, final carbon is carboxyl group) + Iron (III) + H+ in the cytosol. CMCBTFU, encoded by WP_056427488.1.
- Carboxymycobactin T (R=8 carbon, final carbon is carboxyl group) [cytosol] + Iron (III) [extracellular space] + H+ [cytosol] => Iron(III) chelated carboxymycobactin T (R=8 carbon, final carbon is carboxyl group) [cytosol]. CMCBTFL, encoded by WP_056427488.1.
- Carboxymycobactin T (R=8 carbon, final carbon is carboxyl group) [cytosol] + H+ [periplasm] => Carboxymycobactin T (R=8 carbon, final carbon is carboxyl group) [periplasm] + H+ [cytosol]. Carboxymycobactin secretion  to periplasm, no gene assigned.
- Carboxymycobactin T (R=8 carbon, final carbon is carboxyl group) [periplasm] + H+ [periplasm] => Carboxymycobactin T (R=8 carbon, final carbon is carboxyl group) [extracellular space] + H+ [cytosol]. Carboxymycobactin secretion  to extracellular, no gene assigned.
- ATP [cytosol] + Cobalt [cytosol] + H_2O [cytosol] => ADP [cytosol] + Cobalt [periplasm] + H+ [cytosol] + Phosphate [cytosol]. Cobalt (Co+2) ABC transporter (periplasm), encoded by WP_056422156.1.
- ATP [cytosol] + Chromate [periplasm] + H_2O [cytosol] => ADP [cytosol] + Chromate [cytosol] + H+ [cytosol] + Phosphate [cytosol]. Chromate transport via ABC system (periplasm), encoded by WP_056421851.1.
- Chromate [cytosol] + H+ [periplasm] => Chromate [periplasm] + H+ [cytosol]. Chromate transport out via proton antiport (cytoplasm to periplasm), encoded by WP_056421594.1.
- D-Arginine + Flavin adenine dinucleotide oxidized + H_2O => 2-Oxoarginine + Flavin adenine dinucleotide reduced + Ammonium in the cytosol. D Amino acid dehydrogenase  arg D, encoded by WP_056423329.1.
- Flavin adenine dinucleotide oxidized + H_2O + D-Methionine => 2-keto-4-methylthiobutyrate + Flavin adenine dinucleotide reduced + Ammonium in the cytosol. D Amino acid dehydrogenase  D met, encoded by WP_056423329.1.
- Flavin adenine dinucleotide oxidized + H_2O + D-Ornithine => 5-Amino-2-oxopentanoate + Flavin adenine dinucleotide reduced + Ammonium in the cytosol. D Amino acid dehydrogenase  orn D, encoded by WP_056423329.1.
- DATP + H_2O + H+ => DITP(4-) + Ammonium in the cytosol. DATP amine hydrolysis (spontaneous), spontaneous (no gene).
- Diacetylchitobiose-6-phosphate + H_2O => N-Acetyl-D-glucosamine 6-phosphate + N-Acetyl-D-glucosamine in the cytosol. Diacetylchitobiose-6-phosphate hydrolase, no gene assigned.
- 2,3-dihydroxybenzoylserine + H_2O => 2,3-Dihydroxybenzoate + L-Serine in the cytosol. 2,3-dihydroxybenzoylserine hydrolase, no gene assigned.
- 2,3-Dihydroxybenzoate [cytosol] + H+ [cytosol] => 2,3-dihydroxybenzoate [extracellular space]. DH23t, no gene assigned.
- Dehydroglycine + H_2O + H+ => Glyoxylate + Ammonium in the cytosol. Dehydroglycine Hydratase, spontaneous (no gene).
- Glyoxylate + H+ + Nicotinamide adenine dinucleotide - reduced + Ammonium => Glycine + H_2O + Nicotinamide adenine dinucleotide in the cytosol. Gylcine dehydrogenase (deamidating), encoded by WP_056425564.1.
- 1,4-dihydroxy-2-napthoyl-CoA + H_2O => Coenzyme A + 1,4-Dihydroxy-2-naphthoate + H+ in the cytosol. 1,4-dihydroxy-2-napthoyl-CoA thioesterase, encoded by WP_056422219.1 or WP_056422488.1.
- 1,4-Dihydroxy-2-naphthoate + Nicotinamide adenine dinucleotide + All-trans-Octaprenyl diphosphate => 2-Demethylmenaquinone 8 + CO_2 + Nicotinamide adenine dinucleotide - reduced + Diphosphate in the cytosol. 1 4 dihydroxy 2 naphthoate octaprenyltransferase, no gene assigned.
- 2-Demethylmenaquinone 8 + S-Adenosyl-L-methionine + H+ => S-Adenosyl-L-homocysteine + Menaquinol 8 in the cytosol. S-adenosylmethione:2-demthylmenaquinone methyltransferase (menaquinone 8), encoded by WP_056428742.1.
- Menaquinol 8 + 2 O_2 => 2 H+ + Menaquinone 8 + 2 Superoxide anion in the cytosol. Quinol monooxygenase (menaquinol 8), no gene assigned.
- Menaquinol 8 + Selenate => H_2O + Menaquinone 8 + Selenite in the cytosol. Selenate reductase, encoded by WP_056421809.1.
- 2 5 Diamino 6 hydroxy 4 5 phosphoribosylamino pyrimidine + H_2O => 5-Amino-6-(5'-phosphoribosylamino)uracil + Ammonia in the cytosol. Diaminohydroxyphosphoribosylaminopyrimidine deaminase, no gene assigned.
- Flavin adenine dinucleotide oxidized + H_2O + D-Lysine => 6-Amino-2-oxohexanoate + Flavin adenine dinucleotide reduced + Ammonium in the cytosol. D Amino acid dehydrogenase, encoded by WP_056423329.1.
- N,N-Dimethylglycine + H_2O + Nicotinamide adenine dinucleotide <=> Formaldehyde + H+ + Nicotinamide adenine dinucleotide - reduced + Sarcosine in the cytosol. Dimethylglycine dehydrogenase, encoded by WP_056424646.1.
- Formaldehyde [cytosol] + H+ [periplasm] => Formaldehyde [extracellular space] + H+ [cytosol]. Formaldehyde extrusion pump, encoded by WP_056422999.1 and WP_235524070.1.
- O_2 + Sarcosine + 5,6,7,8-Tetrahydrofolate => Glycine + Hydrogen peroxide + 5,10-Methylenetetrahydrofolate in the cytosol. Sarcosine oxidase  tetrahydrofolate dependent, no gene assigned.
- Deamino-NAD+ + H_2O => AMP + 2 H+ + Nicotinate D-ribonucleotide in the cytosol. Deamino-NAD+ nucleotidohydrolase (EC 3.6.1.22, 3.6.1.9), encoded by WP_056426239.1.
- CoA-24-ene-cholest-4-en-3-one C8 side chain + H_2O <=> CoA-24-hydroxy-cholest-4-en-3-one C8 side chain in the cytosol. ECHA191, no gene assigned.
- CoA-24-hydroxy-cholest-4-en-3-one C8 side chain + Nicotinamide adenine dinucleotide => H+ + Nicotinamide adenine dinucleotide - reduced + CoA-24-one-cholest-4-en-3-one C8 side chain in the cytosol. FADB2, no gene assigned.
- Coenzyme A + CoA-24-one-cholest-4-en-3-one C8 side chain => CoA-cholest-4-en-3-one C5 side chain + Propanoyl-CoA in the cytosol. MNXR76950, no gene assigned.
- CoA-cholest-4-en-3-one C5 side chain + Flavin adenine dinucleotide oxidized => CoA-22-ene-cholest-4-en-3-one C5 side chain + Flavin adenine dinucleotide reduced in the cytosol. MNXR87732, no gene assigned.
- CoA-22-ene-cholest-4-en-3-one C5 side chain + H_2O <=> CoA-22-hydroxy-cholest-4-en-3-one C5 side chain in the cytosol. ECHA192, no gene assigned.
- CoA-22-hydroxy-cholest-4-en-3-one C5 side chain + Nicotinamide adenine dinucleotide => H+ + Nicotinamide adenine dinucleotide - reduced + CoA-22-one-cholest-4-en-3-one C5 side chain in the cytosol. FADB3, no gene assigned.
- Coenzyme A + CoA-22-one-cholest-4-en-3-one C5 side chain => Acetyl-CoA + CoA-cholest-4-en-3-one C3 side chain in the cytosol. MNXR22325, no gene assigned.
- Acetyl-CoA + Propanoyl-CoA <=> 3-Ocopentanoyl-CoA + Coenzyme A in the cytosol. Acetyl-CoA C-acyltransferase (3-oxovaleryl-CoA), encoded by WP_056425533.1.
- CoA-cholest-4-en-3-one C3 side chain + Flavin adenine dinucleotide oxidized + H+ => CoA-20-ene-cholest-4-en-3-one C5 side chain + Flavin adenine dinucleotide reduced in the cytosol. MNXR87738, no gene assigned.
- CoA-20-ene-cholest-4-en-3-one C5 side chain + H_2O <=> CoA-20-hydroxy-cholest-4-en-3-one C5 side chain in the cytosol. ECHA193, no gene assigned.
- CoA-20-hydroxy-cholest-4-en-3-one C5 side chain => Androst-4-ene-3,17-dione + 4 H+ + Propanoyl-CoA in the cytosol. MNXR76960, no gene assigned.
- Androst-4-ene-3,17-dione + Nicotinamide adenine dinucleotide => Androsta-1,4-diene-3,17-dione + H+ + Nicotinamide adenine dinucleotide - reduced in the cytosol. MNXR85993, encoded by WP_056422222.1.
- Androsta-1,4-diene-3,17-dione + H+ + Nicotinamide adenine dinucleotide - reduced + O_2 => 9alpha-Hydroxyandrosta-1,4-diene-3,17-dione + H_2O + Nicotinamide adenine dinucleotide in the cytosol. R09860, no gene assigned.
- 9alpha-Hydroxyandrosta-1,4-diene-3,17-dione => Secophenol in the cytosol. MNXR19078, no gene assigned.
- Secophenol + Reduced FMN + O_2 => 3,4-Dihydroxy-9,10-secoandrosta-1,3,5(10)-triene-9,17-dione + FMN C17H19N4O9P + H_2O in the cytosol. MNXR75761, no gene assigned.
- 3,4-Dihydroxy-9,10-secoandrosta-1,3,5(10)-triene-9,17-dione + O_2 => 9,10-disecoandrosta-1(10),2-dien-4-oate in the cytosol. R04597, no gene assigned.
- 9,10-disecoandrosta-1(10),2-dien-4-oate + H_2O => (2Z,4Z)-2-Hydroxyhexa-2,4-dienoic acid + 3-[(3aS,4S,7aS)-7a-Methyl-1,5-dioxo-octahydro-1H-inden-4-yl]propanoic acid in the cytosol. MNXR76953, no gene assigned.